Pyruvate metabolism in Ligilactobacillus murinus
Subsystem of Lactobacillus murinus strain KM-1 (Tjmoutinho/Lactobacillus), a genome-scale metabolic model of Ligilactobacillus murinus. It holds 7 reactions and 8 genes.
The model file names no subsystems; reactions are grouped by the subsystem or pathway that their identifiers have in BiGG, VMH, KEGG or MetaCyc, so a group may be only a fragment of its pathway.

- 2 Cytochrome c3+ + D-Lactate <=> Pyruvate + 2 H+ + 2 Cytochrome c2+ in the cytosol. (R)-Lactate:ferricytochrome-c 2-oxidoreductase (EC 1.1.2.4), encoded by 1622_._16_._peg_._1235.
- NAD + D-Lactate <=> NADH + Pyruvate + H+ in the cytosol. (R)-Lactate:NAD+ oxidoreductase (EC 1.1.1.28), encoded by 1622_._16_._peg_._1235 or 1622_._16_._peg_._1235.
- 2 Cytochrome c3+ + L-Lactate <=> Pyruvate + 2 H+ + 2 Cytochrome c2+ in the cytosol. (S)-Lactate:ferricytochrome-c 2-oxidoreductase (EC 1.1.2.3), encoded by 1622_._16_._peg_._1652 or 1622_._16_._peg_._2187.
- Acetyl-CoA + Formate <=> CoA + Pyruvate in the cytosol. Acetyl-CoA:formate C-acetyltransferase (EC 2.3.1.54), encoded by 1622_._16_._peg_._14 or 1622_._16_._peg_._15.
- Oxaloacetate + H+ => CO2 + Pyruvate in the cytosol. oxaloacetate carboxy-lyase (pyruvate-forming) (EC 1.1.1.38, 1.1.1.40, 4.1.1.112), encoded by 1622_._16_._peg_._2509.
- NAD + L-Malate => NADH + CO2 + Pyruvate in the cytosol. (S)-malate:NAD+ oxidoreductase (decarboxylating) (EC 1.1.1.38, 1.1.1.39), encoded by 1622_._16_._peg_._319.
- L-Lactate <=> Formate + Acetaldehyde in the cytosol. (S)-lactate acetaldehyde-lyase (formate-forming) (EC 4.1.2.36), encoded by 1622_._16_._peg_._1513.

Genes: 1622_._16_._peg_._1235, 1622_._16_._peg_._2509, 1622_._16_._peg_._1652, 1622_._16_._peg_._2187, 1622_._16_._peg_._319, 1622_._16_._peg_._1513, 1622_._16_._peg_._14, 1622_._16_._peg_._15